One subsystem of AGORA2 Staphylococcus aureus subsp aureus IS 88, a genome-scale metabolic model of Staphylococcus aureus subsp aureus IS 88, version 2.01: 71 reactions and 32 genes.

1. CDP-glycerol polyglycerophosphate glycerophosphotransferase
   N-Acetyl-beta-D-mannosaminyl-1,4-N-acetyl-D- glucosaminyldiphosphoundecaprenol + 45 CDPglycerol <=> 45 CMP + 45 H+ + Prenol-45n teichoic acid  (cytosol)
   Genes: unknown gene and IS88_RS17880

2. D-alanine-polyphosphoribitol ligase
   45 D-alanine + 45 ATP + Prenol-45n teichoic acid => 45 AMP + 45 H2O + 45 Diphosphate + Prenol-45n teichoic acid-alanine substituted  (cytosol)
   Genes: IS88_RS12720 and IS88_RS12705 and IS88_RS12715 and IS88_RS12710

3. Teichoic acid D-alanine substituted export
   Peptidoglycan polymer (n-1 subunits) + Prenol-45n teichoic acid-alanine substituted <=> glycerol teichoic acid (n=45), linked, D-ala substituted + Undecaprenyl phosphate  (cytosol)
   Genes: (IS88_RS15435 or IS88_RS17885) and (IS88_RS15440 or IS88_RS17890)

4. UDP-N-acetylglucosamine:undecaprenylphosphate N-acetylglucosamine -1-phosphate transferase, EC 2.7.8.33
   UDP-N-acetyl-alpha-D-glucosamine(2-) + Undecaprenyl phosphate => UMP + Undecaprenyl diphospho N-acetyl-glucosamine  (cytosol)
   Genes: IS88_RS08990

5. Minor teichoic acid synthesis (n=30)
   H2O + 30 UDP-N-acetyl-D-galactosamine(2-) + 30 UDPglucose <=> minor teichoic acid (acetylgalactosamine glucose phosphate, n=30) + 30 UDP + 30 UMP  (cytosol)

6. teichuronic acid n=45 unlinked GalNAc-GlcA repeated
   45 UDP-N-acetyl-D-galactosamine(2-) + 45 UDP-D-glucuronate <=> 45 H+ + teichuronic acid (GlcA + GalNac, 45 repeating unit) + 45 UDP + 45 UMP  (cytosol)
   Genes: unknown genes and IS88_RS11865

7. phospho-N-acetylmuramoyl-pentapeptide-transferase (gamma-glutamate), EC 2.7.8.13
   UDP-N-acetylmuramoyl-L-alanyl-gamma-D-glutamyl-L-lysyl-D-alanyl-D-alanine + Undecaprenyl phosphate => Undecaprenyl-diphospho-N-acetylmuramoyl-L-alanyl-gamma-D-glutamyl-L-lysyl-D-alanyl-D-alanine + UMP  (cytosol)
   Genes: IS88_RS11065

8. UDP-N-acetylglucosamine-N-acetylmuramyl-(pentapeptide)pyrophosphoryl-undecaprenol N-acetylglucosamine transferase, EC 2.4.1.227
   Undecaprenyl-diphospho-N-acetylmuramoyl-L-alanyl-gamma-D-glutamyl-L-lysyl-D-alanyl-D-alanine + UDP-N-acetyl-alpha-D-glucosamine(2-) => H+ + Undecaprenyl-diphospho-N-acetylmuramoyl-(N-acetylglucosamine)-L-alanyl-gamma-D-glutamyl-L-lysyl-D-alanyl-D-alanine + UDP  (cytosol)
   Genes: IS88_RS15785

9. phospho-N-acetylmuramoyl-pentapeptide-transferase (meso-2,6-diaminopimelate), EC 2.7.8.13
   Undecaprenyl phosphate + UDP-N-acetylmuramoyl-L-alanyl-D-glutamyl-meso-2,6-diaminopimeloyl-D-alanyl-D-alanine => Undecaprenyl-diphospho-N-acetylmuramoyl-L-alanyl-D-glutamyl-meso-2,6-diaminopimeloyl-D-alanyl-D-alanine + UMP  (cytosol)
   Genes: IS88_RS11065

10. UDP-N-acetylglucosamine-N-acetylmuramyl-(pentapeptide)pyrophosphoryl-undecaprenol N-acetylglucosamine transferase, EC 2.4.1.227
   UDP-N-acetyl-alpha-D-glucosamine(2-) + Undecaprenyl-diphospho-N-acetylmuramoyl-L-alanyl-D-glutamyl-meso-2,6-diaminopimeloyl-D-alanyl-D-alanine => H+ + Undecaprenyl-diphospho-N-acetylmuramoyl-(N-acetylglucosamine)-L-ala-D-glu-meso-2,6-diaminopimeloyl-D-ala-D-ala + UDP  (cytosol)
   Genes: IS88_RS15785

11. Peptidoglycan subunit synthesis
   Peptidoglycan polymer (n-1 subunits) + H+ + Undecaprenyl-diphospho-N-acetylmuramoyl-(N-acetylglucosamine)-L-ala-D-glu-meso-2,6-diaminopimeloyl-D-ala-D-ala => Peptidoglycan polymer (n subunits) + CO2 + Undecaprenyl diphosphate  (cytosol)
   Genes: IS88_RS08630 or IS88_RS07690

12. undecaprenyl-diphosphatase, EC 3.6.1.27
   H2O + Undecaprenyl diphosphate => H+ + phosphate + Undecaprenyl phosphate  (cytosol)
   Genes: IS88_RS09205 or IS88_RS17665

13. Teichoic acid glucose substituted export
   Peptidoglycan polymer (n-1 subunits) + Prenol-45n teichoic acid-glucose substituted <=> glycerol teichoic acid (n=45), linked, glucose substituted + Undecaprenyl phosphate  (cytosol)
   Genes: (IS88_RS15435 or IS88_RS17885) and (IS88_RS15440 or IS88_RS17890)

14. Teichoic acid unsubstituted export
   Peptidoglycan polymer (n-1 subunits) + Prenol-45n teichoic acid <=> glycerol teichoic acid (n=45), linked, unsubstituted + Undecaprenyl phosphate  (cytosol)
   Genes: (IS88_RS15435 or IS88_RS17885) and (IS88_RS17890 or IS88_RS15440)

15. Polyglycerol-phosphate alpha-glucosyltransferase
   Prenol-45n teichoic acid + 45 UDPglucose <=> 45 H+ + Prenol-45n teichoic acid-glucose substituted + 45 UDP  (cytosol)
   Genes: IS88_RS11785 or IS88_RS12905 or IS88_RS12900

16. glucosamine-1-phosphate N-acetyltransferase, EC 2.3.1.157
   Acetyl-CoA + D-Glucosamine 1-phosphate => N-Acetyl-D-glucosamine 1-phosphate + CoA + H+  (cytosol)
   Genes: 904778.3.2211_5_4.peg

17. Hexadecanoyl(palmitoyl)-glycerol-3-phosphate O-acyltransferase
   Glycerol 3-phosphate + fa6coa,Iso-C16:0 CoA Isohexadecanoyl-CoA <=> 1-hexadecanoyl-sn-glycerol 3-phosphate + CoA  (cytosol)
   Genes: IS88_RS10840 and IS88_RS14145

18. isoheptadecanoyl-UDP-glucosyltransferase (monoglucosyl)
   1,2-Diisoheptadecanoyl-sn-glycerol + UDPglucose <=> H+ + Monoglucosyl-1,2 diisoheptadecanoylglycerol + UDP  (cytosol)
   Genes: IS88_RS09120

19. isoheptadecanoyl-UDP-glucosyltransferase (diglucosyl)
   Monoglucosyl-1,2 diisoheptadecanoylglycerol + UDPglucose <=> Diglucosyl-1,2 diisoheptadecanoylglycerol + H+ + UDP  (cytosol)
   Genes: IS88_RS09120

20. isoheptadecanoyl-lipoteichoic acid synthesis (n=24), linked, unsubstituted, EC 2.7.8.12
   24 CDPglycerol + Diglucosyl-1,2 diisoheptadecanoylglycerol <=> 24 CMP + 24 H+ + Isoheptadecanoyllipoteichoic acid (n=24), linked, unsubstituted  (cytosol)

21. Isoheptadecanoyl-lipoteichoic acid synthesis n=24 linked glucose substituted
   Isoheptadecanoyllipoteichoic acid (n=24), linked, unsubstituted + 24 UDPglucose <=> 24 H+ + Isoheptadecanoyllipoteichoic acid (n=24), linked, glucose substituted + 24 UDP  (cytosol)
   Genes: IS88_RS12905 or IS88_RS11785 or IS88_RS12900

22. Isoheptadecanoyl-lipoteichoic acid synthesis n=24 unlinked D-alanine substituted
   24 D-alanine + 24 ATP + Isoheptadecanoyllipoteichoic acid (n=24), linked, unsubstituted => 24 AMP + 24 H2O + Isoheptadecanoyllipoteichoic acid (n=24), linked, D-alanine substituted + 24 Diphosphate  (cytosol)
   Genes: IS88_RS12720

23. isoheptadecanoyl-lipoteichoic acid synthesis (n=24), linked, N-acetylglucosamine substituted, EC 2.7.8.-
   Isoheptadecanoyllipoteichoic acid (n=24), linked, unsubstituted + 24 UDP-N-acetyl-alpha-D-glucosamine(2-) <=> 24 H+ + Isoheptadecanoyllipoteichoic acid (n=24), linked, N-acetyl-D-glucosamine + 24 UDP  (cytosol)
   Genes: IS88_RS08990

24. isopentadecanoyl-UDP-glucosyltransferase (monoglucosyl)
   1,2-Diisopentadecanoyl-sn-glycerol + UDPglucose <=> H+ + Monoglucosyl-1,2 diisopentadecanoylglycerol + UDP  (cytosol)
   Genes: IS88_RS09120

25. isopentadecanoyl-UDP-glucosyltransferase (diglucosyl)
   Monoglucosyl-1,2 diisopentadecanoylglycerol + UDPglucose <=> Diglucosyl-1,2 diisopentadecanoylglycerol + H+ + UDP  (cytosol)
   Genes: IS88_RS09120

26. isotetradecanoyl-UDP-glucosyltransferase (monoglucosyl)
   1,2-Diisotetradecanoyl-sn-glycerol + UDPglucose <=> H+ + Monoglucosyl-1,2 diisotetradecanoylglycerol + UDP  (cytosol)
   Genes: IS88_RS09120

27. isotetradecanoyl-UDP-glucosyltransferase (diglucosyl)
   Monoglucosyl-1,2 diisotetradecanoylglycerol + UDPglucose <=> Diglucosyl-1,2 diisotetradecanoylglycerol + H+ + UDP  (cytosol)
   Genes: IS88_RS09120

28. isohexadecanoyl-UDP-glucosyltransferase (monoglucosyl)
   1,2-Diisohexadecanoyl-sn-glycerol + UDPglucose <=> H+ + Monoglucosyl-1,2 diisohexadecanoylglycerol + UDP  (cytosol)
   Genes: IS88_RS09120

29. isohexadecanoyl-UDP-glucosyltransferase (diglucosyl)
   Monoglucosyl-1,2 diisohexadecanoylglycerol + UDPglucose <=> Diglucosyl-1,2 diisohexadecanoylglycerol + H+ + UDP  (cytosol)
   Genes: IS88_RS09120

30. Myristoyl-UDP-glucosyltransferase monoglucosyl
   1,2-Diacyl-sn-glycerol (ditetradecanoyl, n-C14:0) + UDPglucose <=> H+ + Monoglucosyl-1,2 dimyristoylglycerol + UDP  (cytosol)
   Genes: IS88_RS09120

31. Myristoyl-UDP-glucosyltransferase diglucosyl
   Monoglucosyl-1,2 dimyristoylglycerol + UDPglucose <=> Diglucosyl-1,2 dimyristoylglycerol + H+ + UDP  (cytosol)
   Genes: IS88_RS09120

32. phosphoglucosamine mutase, EC 5.4.2.10
   D-Glucosamine 1-phosphate <=> D-Glucosamine 6-phosphate  (cytosol)
   Genes: 904778.3.395_3.peg or 904778.3.553_3.peg

33. Palmitoyl-UDP-glucosyltransferase monoglucosyl
   1,2-Diacyl-sn-glycerol (dihexadecanoyl, n-C16:0) + UDPglucose <=> H+ + Monoglucosyl-1,2 dipalmitoylglycerol + UDP  (cytosol)
   Genes: IS88_RS09120

34. Palmitoyl-UDP-glucosyltransferase diglucosyl
   Monoglucosyl-1,2 dipalmitoylglycerol + UDPglucose <=> Diglucosyl-1,2 dipalmitoylglycerol + H+ + UDP  (cytosol)
   Genes: IS88_RS09120

35. Stearoyl-glycerol-3-phosphate O-acyltransferase
   Glycerol 3-phosphate + Stearoyl-CoA (n-C18:0CoA) => 1-octadecanoyl-sn-glycerol 3-phosphate + CoA  (cytosol)
   Genes: IS88_RS14145 and IS88_RS10840

36. Stearoyl-UDP-glucosyltransferase monoglucosyl
   1,2-Diacyl-sn-glycerol (dioctadecanoyl, n-C18:0) + UDPglucose => H+ + Monoglucosyl-1,2 distearoylglycerol + UDP  (cytosol)
   Genes: IS88_RS09120

37. Stearoyl-UDP-glucosyltransferase diglucosyl
   Monoglucosyl-1,2 distearoylglycerol + UDPglucose => Diglucosyl-1,2 distearoylglycerol + H+ + UDP  (cytosol)
   Genes: IS88_RS09120

38. stearoyl-lipoteichoic acid synthesis (n=24), linked, unsubstituted, EC 2.7.8.12
   24 CDPglycerol + Diglucosyl-1,2 distearoylglycerol <=> 24 CMP + 24 H+ + Stearoyllipoteichoic acid (n=24), linked, unsubstituted  (cytosol)

39. Stearoyl-lipoteichoic acsd synthesis n=24 linked glucose substituted
   Stearoyllipoteichoic acid (n=24), linked, unsubstituted + 24 UDPglucose <=> 24 H+ + Stearoyllipoteichoic acid (n=24), linked, glucose substituted + 24 UDP  (cytosol)
   Genes: IS88_RS12900 or IS88_RS11785 or IS88_RS12905

40. Stearoyl-lipoteichoic acid synthesis n=24 unlinked D-alanine substituted
   24 D-alanine + 24 ATP + Stearoyllipoteichoic acid (n=24), linked, unsubstituted => 24 AMP + 24 H2O + 24 Diphosphate + Stearoyllipoteichoic acid (n=24), linked, D-alanine substituted  (cytosol)
   Genes: IS88_RS12720

41. stearoyl-lipoteichoic acid synthesis (n=24), linked, N-acetylglucosamine substituted, EC 2.7.8.-
   Stearoyllipoteichoic acid (n=24), linked, unsubstituted + 24 UDP-N-acetyl-alpha-D-glucosamine(2-) <=> 24 H+ + Stearoyllipoteichoic acid (n=24), linked, N-acetyl-D-glucosamine + 24 UDP  (cytosol)
   Genes: IS88_RS08990

42. Tetradecanoyl-CoA(myristoyl)-glycerol-3-phosphate O-acyltransferase
   Glycerol 3-phosphate + Tetradecanoyl-CoA (n-C14:0CoA) <=> 1-tetradecanoyl-sn-glycerol 3-phosphate + CoA  (cytosol)
   Genes: IS88_RS10840 and IS88_RS14145

43. anteisoheptadecanoyl-lipoteichoic acid synthesis (n=24), linked, unsubstituted, EC 2.7.8.12
   24 CDPglycerol + Diglucosyl-1,2 dianteisoheptadecanoylglycerol <=> Anteisoheptadecanoyllipoteichoic acid (n=24), linked, unsubstituted + 24 CMP + 24 H+  (cytosol)

44. Anteisoheptadecanoyl-lipoteichoic acid synthesis n=24 linked glucose substituted
   Anteisoheptadecanoyllipoteichoic acid (n=24), linked, unsubstituted + 24 UDPglucose <=> Anteisoheptadecanoyllipoteichoic acid (n=24), linked, glucose substituted + 24 H+ + 24 UDP  (cytosol)
   Genes: IS88_RS12905 or IS88_RS11785 or IS88_RS12900

45. Anteisoheptadecanoyl-lipoteichoic acid synthesis n=24 unlinked D-alanine substituted
   Anteisoheptadecanoyllipoteichoic acid (n=24), linked, unsubstituted + 24 D-alanine + 24 ATP => Anteisoheptadecanoyllipoteichoic acid (n=24), linked, D-alanine substituted + 24 AMP + 24 H2O + 24 Diphosphate  (cytosol)
   Genes: IS88_RS12720

46. anteisoheptadecanoyl-lipoteichoic acid synthesis (n=24), linked, N-acetylglucosamine substituted, EC 2.7.8.-
   Anteisoheptadecanoyllipoteichoic acid (n=24), linked, unsubstituted + 24 UDP-N-acetyl-alpha-D-glucosamine(2-) <=> Anteisoheptadecanoyllipoteichoic acid (n=24), linked, N-acetyl-D-glucosamine + 24 H+ + 24 UDP  (cytosol)
   Genes: IS88_RS08990

47. Myristoyl-lipoteichoic acid synthesis n=24 linked glucose substituted
   Myristoyllipoteichoic acid (n=24), linked, unsubstituted + 24 UDPglucose <=> 24 H+ + Myristoyllipoteichoic acid (n=24), linked, glucose substituted + 24 UDP  (cytosol)
   Genes: IS88_RS12900 or IS88_RS11785 or IS88_RS12905

48. Palmitoyl-lipoteichoic acid synthesis n=24 linked glucose substituted
   Palmitoyllipoteichoic acid (n=24), linked, unsubstituted + 24 UDPglucose <=> 24 H+ + Palmitoyllipoteichoic acid (n=24), linked, glucose substituted + 24 UDP  (cytosol)
   Genes: IS88_RS12905 or IS88_RS11785 or IS88_RS12900

49. Anteisopentadecanoyl-lipoteichoic acid synthesis n=24 linked glucose substituted
   Anteisopentadecanoyllipoteichoic acid (n=24), linked, unsubstituted + 24 UDPglucose <=> Anteisopentadecanoyllipoteichoic acid (n=24), linked, glucose substituted + 24 H+ + 24 UDP  (cytosol)
   Genes: IS88_RS12905 or IS88_RS11785 or IS88_RS12900

50. Isotetradecanoyl-lipoteichoic acid synthesis n=24 linked glucose substituted
   Isotetradecanoyllipoteichoic acid (n=24), linked, unsubstituted + 24 UDPglucose <=> 24 H+ + Isotetradecanoyllipoteichoic acid (n=24), linked, glucose substituted + 24 UDP  (cytosol)
   Genes: IS88_RS12900 or IS88_RS12905 or IS88_RS11785

51. Isopentadecanoyl-lipoteichoic acid synthesis n=24 linked glucose substituted
   Isopentadecanoyllipoteichoic acid (n=24), linked, unsubstituted + 24 UDPglucose <=> 24 H+ + Isopentadecanoyllipoteichoic acid (n=24), linked, glucose substituted + 24 UDP  (cytosol)
   Genes: IS88_RS12900 or IS88_RS11785 or IS88_RS12905

52. Isohexadecanoyl-lipoteichoic acid synthesis n=24 linked glucose substituted
   Isohexadecanoyllipoteichoic acid (n=24), linked, unsubstituted + 24 UDPglucose <=> 24 H+ + Isohexadecanoyllipoteichoic acid (n=24), linked, glucose substituted + 24 UDP  (cytosol)
   Genes: IS88_RS11785 or IS88_RS12905 or IS88_RS12900

53. Myristoyl-lipoteichoic acid synthesis n=24 unlinked D-alanine substituted
   24 D-alanine + 24 ATP + Myristoyllipoteichoic acid (n=24), linked, unsubstituted => 24 AMP + 24 H2O + Myristoyllipoteichoic acid (n=24), linked, D-alanine substituted + 24 Diphosphate  (cytosol)
   Genes: IS88_RS12720

54. Palmitoyl-lipoteichoic acid synthesis n=24 unlinked D-alanine substituted
   24 D-alanine + 24 ATP + Palmitoyllipoteichoic acid (n=24), linked, unsubstituted => 24 AMP + 24 H2O + Palmitoyllipoteichoic acid (n=24), linked, D-alanine substituted + 24 Diphosphate  (cytosol)
   Genes: IS88_RS12720

55. Anteisopentadecanoyl-lipoteichoic acid synthesis n=24 unlinked D-alanine substituted
   Anteisopentadecanoyllipoteichoic acid (n=24), linked, unsubstituted + 24 D-alanine + 24 ATP => Anteisopentadecanoyllipoteichoic acid (n=24), linked, D-alanine substituted + 24 AMP + 24 H2O + 24 Diphosphate  (cytosol)
   Genes: IS88_RS12720

56. Isotetradecanoyl-lipoteichoic acid synthesis n=24 unlinked D-alanine substituted
   24 D-alanine + 24 ATP + Isotetradecanoyllipoteichoic acid (n=24), linked, unsubstituted => 24 AMP + 24 H2O + Isotetradecanoyllipoteichoic acid (n=24), linked, D-alanine substituted + 24 Diphosphate  (cytosol)
   Genes: IS88_RS12720

57. Isopentadecanoyl-lipoteichoic acid synthesis n=24 unlinked D-alanine substituted
   24 D-alanine + 24 ATP + Isopentadecanoyllipoteichoic acid (n=24), linked, unsubstituted => 24 AMP + 24 H2O + Isopentadecanoyllipoteichoic acid (n=24), linked, D-alanine substituted + 24 Diphosphate  (cytosol)
   Genes: IS88_RS12720

58. Isohexadecanoyl-lipoteichoic acid synthesis n=24 unlinked D-alanine substituted
   24 D-alanine + 24 ATP + Isohexadecanoyllipoteichoic acid (n=24), linked, unsubstituted => 24 AMP + 24 H2O + Isohexadecanoyllipoteichoic acid (n=24), linked, D-alanine substituted + 24 Diphosphate  (cytosol)
   Genes: IS88_RS12720

59. myristoyl-lipoteichoic acid synthesis (n=24), linked, N-acetylglucosamine substituted, EC 2.7.8.-
   Myristoyllipoteichoic acid (n=24), linked, unsubstituted + 24 UDP-N-acetyl-alpha-D-glucosamine(2-) <=> 24 H+ + Myristoyllipoteichoic acid (n=24), linked, N-acetyl-D-glucosamine + 24 UDP  (cytosol)
   Genes: IS88_RS08990

60. palmitoyl-lipoteichoic acid synthesis (n=24), linked, N-acetylglucosamine substituted, EC 2.7.8.-
   Palmitoyllipoteichoic acid (n=24), linked, unsubstituted + 24 UDP-N-acetyl-alpha-D-glucosamine(2-) <=> 24 H+ + Palmitoyllipoteichoic acid (n=24), linked, N-acetyl-D-glucosamine + 24 UDP  (cytosol)
   Genes: IS88_RS08990

61. anteisopentadecanoyl-lipoteichoic acid synthesis (n=24), linked, N-acetylglucosamine substituted, EC 2.7.8.-
   Anteisopentadecanoyllipoteichoic acid (n=24), linked, unsubstituted + 24 UDP-N-acetyl-alpha-D-glucosamine(2-) <=> Anteisopentadecanoyllipoteichoic acid (n=24), linked, N-acetyl-D-glucosamine + 24 H+ + 24 UDP  (cytosol)
   Genes: IS88_RS08990

62. isotetradecanoyl-lipoteichoic acid synthesis (n=24), linked, N-acetylglucosamine substituted, EC 2.7.8.-
   Isotetradecanoyllipoteichoic acid (n=24), linked, unsubstituted + 24 UDP-N-acetyl-alpha-D-glucosamine(2-) <=> 24 H+ + Isotetradecanoyllipoteichoic acid (n=24), linked, N-acetyl-D-glucosamine + 24 UDP  (cytosol)
   Genes: IS88_RS08990

63. isopentadecanoyl-lipoteichoic acid synthesis (n=24), linked, N-acetylglucosamine substituted, EC 2.7.8.-
   Isopentadecanoyllipoteichoic acid (n=24), linked, unsubstituted + 24 UDP-N-acetyl-alpha-D-glucosamine(2-) <=> 24 H+ + Isopentadecanoyllipoteichoic acid (n=24), linked, N-acetyl-D-glucosamine + 24 UDP  (cytosol)
   Genes: IS88_RS08990

64. isohexadecanoyl-lipoteichoic acid synthesis (n=24), linked, N-acetylglucosamine substituted, EC 2.7.8.-
   Isohexadecanoyllipoteichoic acid (n=24), linked, unsubstituted + 24 UDP-N-acetyl-alpha-D-glucosamine(2-) <=> 24 H+ + Isohexadecanoyllipoteichoic acid (n=24), linked, N-acetyl-D-glucosamine + 24 UDP  (cytosol)
   Genes: IS88_RS08990

65. UDP-N-acetylenolpyruvoylglucosamine reductase, EC 1.1.1.158
   H+ + NADPH + UDP-N-acetyl-3-O-(1-carboxyvinyl)-D-glucosamine => NADP+ + UDP-N-acetylmuramate  (cytosol)
   Genes: IS88_RS09035

66. UDP-N-acetylmuramoyl-L-alanine synthetase, EC 6.3.2.8
   L-alanine + ATP + UDP-N-acetylmuramate => ADP + H+ + phosphate + UDP-N-acetylmuramoyl-L-alanine  (cytosol)
   Genes: IS88_RS08675

67. UDP-N-acetylmuramoyl-L-alanyl-D-glutamate synthetase, EC 6.3.2.9
   ATP + D-Glutamate + UDP-N-acetylmuramoyl-L-alanine => ADP + H+ + phosphate + UDP-N-acetylmuramoyl-L-alanyl-D-glutamate  (cytosol)
   Genes: IS88_RS11060

68. UDP-N-acetylmuramoyl-L-alanyl-D-glutamyl-meso-2,6-diaminopimelate synthetase, EC 6.3.2.13
   meso-2,6-Diaminoheptanedioate + ATP + UDP-N-acetylmuramoyl-L-alanyl-D-glutamate => ADP + H+ + phosphate + UDP-N-acetylmuramoyl-L-alanyl-D-gamma-glutamyl-meso-2,6-diaminopimelate  (cytosol)

69. UDP-N-acetylmuramoyl-L-alanyl-D-glutamyl-meso-2,6-diaminopimeloyl-D-alanyl-D-alanine synthetase, EC 6.3.2.15
   D-Alanyl-D-alanine + ATP + UDP-N-acetylmuramoyl-L-alanyl-D-gamma-glutamyl-meso-2,6-diaminopimelate => ADP + H+ + phosphate + UDP-N-acetylmuramoyl-L-alanyl-D-glutamyl-meso-2,6-diaminopimeloyl-D-alanyl-D-alanine  (cytosol)

70. Undecaprenyl diphosphate synthase, EC 2.5.1.31
   Farnesyl diphosphate + 8 Isopentenyl diphosphate => 8 Diphosphate + Undecaprenyl diphosphate  (cytosol)
   Genes: IS88_RS10695

71. URFGTT, EC 2.1.1.-
   2-Octaprenyl-6-methoxy-1,4-benzoquinone + S-Adenosyl-L-methionine => 2-Octaprenyl-3-methyl-6-methoxy-1,4-benzoquinone + S-Adenosyl-L-homocysteine + H+  (cytosol)
   Genes: 904778.3.1183_13.peg or 904778.3.660_13.peg

Subsystem: Cell wall biosynthesis